iCHO3K_cho_prod_generic_unblocked (LewisLabUCSD/iCHO3K): Propanoate metabolism
Organism: an organism or community that the file does not name
7 reactions and 13 genes.
The model file names no subsystems; reactions are grouped by the subsystem or pathway that their identifiers have in BiGG, VMH, KEGG or MetaCyc, so a group may be only a fragment of its pathway.

reaction | equation | compartment | EC | gene rule | PMID
3-hydroxypropionate dehydrogenase | 3-hydroxypropanoate + NAD+ => H+ + malonate semialdehyde + NADH | mitochondrion | 1.1.1.59 | - | -
methylmalonate-semialdehyde dehydrogenase (malonic semialdehyde), mitochondrial | CoA + malonate semialdehyde + NAD+ => acetyl-coa + co2 + NADH | mitochondrion | 1.2.1, 1.2.1.18, 1.2.1.27 | 100754996 | -
2-Hydroxybutyrate:NAD+ oxidoreductase | 2 hydroxybutyrate c4h7o3 + NAD+ <=> 2-oxobutanoate + H+ + NADH | cytosol | 1.1.1.27 | 100689064 or 100770347 or 100751959 or 100769710 or 100770821 or 100751672 | -
Acetoacetyl-CoA:acetate CoA-transferase | acetoacetate + atp c10h12n5o13p3 + CoA => acetoacetyl-coa + amp c10h12n5o7p + diphosphate | cytosol | 6.2.1.16 | 100750893 | -
acetyl-CoA synthase (propionate) | atp c10h12n5o13p3 + CoA + propionate (n-c3:0) => amp c10h12n5o7p + propanoyl-coa + diphosphate | cytosol | 6.2.1.17 | 100750893 or 100752902 | -
Acetoacetate decarboxylation (irreversible), mitochondrial | acetoacetate + H+ => Acetone + co2 | mitochondrion | 4.1.1.4 | - | -
Propanoyl-CoA:FAD 2,3-oxidoreductase, mitochondrial | FAD + propanoyl-coa => FADH2 + acryloyl-coa(4-) | mitochondrion | 1.3.8.7 | 100751213 or 100770943 or 100774097 or 100766828 | -